1496.3125.PATRIC.KEGGprot.bhi (csbl/cdifficile_diet_interactions): Fatty acid biosynthesis
Organism: an organism or community that the file does not name
22 reactions and 14 genes.
The model file names no subsystems; reactions are grouped by the subsystem or pathway that their identifiers have in BiGG, VMH, KEGG or MetaCyc, so a group may be only a fragment of its pathway.
Identifiers like cdf:CD630_19380 are KEGG genes, often of other species, which seem to stand in for this genome's matching genes.

1. ACCOACr, EC 6.4.1.2
   ATP + Acetyl-CoA + H2CO3 → Malonyl-CoA + ADP + Phosphate + H+  (cytosol)
   Genes: cdf:CD630_19380 or cdc:CD196_1817 or cdf:CD630_19360 or cdf:CD630_19390

2. 3-oxo-hexanoyl-[acyl-carrier protein] synthase, EC 2.3.1.179, 2.3.1.180, 2.3.1.41
   Butyryl-ACP + Malonyl-acyl-carrierprotein- ⇌ 3-Oxohexanoyl-[acp] + CO2 + ACP  (cytosol)
   Genes: cdf:CD630_11840

3. 3-Hydroxyhexanoyl-[Acyl-Carrier Protein] Reductase, EC 1.1.1.100, 2.3.1.85, 2.3.1.86
   D-3-Hydroxyhexanoyl-[acp] + NADP ⇌ NADPH + 3-Oxohexanoyl-[acp]  (cytosol)
   Genes: cdc:CD196_1042 or bhy:BHWA1_00910 or dwd:DSCW_59070 or cdc:CD196_2416

4. 3-oxo-decanoyl-[acyl-carrier protein] synthase, EC 2.3.1.179, 2.3.1.180, 2.3.1.41
   Octanoyl-ACP + Malonyl-acyl-carrierprotein- ⇌ 3-oxodecanoyl-acp + CO2 + ACP  (cytosol)
   Genes: cdf:CD630_11840

5. Beta-Ketoacyl-Acp Synthetase, EC 2.3.1.179, 2.3.1.180, 2.3.1.41
   Dodecanoyl-ACP + Malonyl-acyl-carrierprotein- ⇌ 3-oxotetradecanoyl-acp + CO2 + ACP  (cytosol)
   Genes: cdf:CD630_11840

6. 3-Oxo-Meristoyl-[Acyl-Carrier Protein] Reductase, EC 1.1.1.100, 2.3.1.85, 2.3.1.86
   HMA + NADP ⇌ NADPH + 3-oxotetradecanoyl-acp  (cytosol)
   Genes: cdc:CD196_1042 or bhy:BHWA1_00910 or dwd:DSCW_59070 or cdc:CD196_2416

7. 3-oxo-octanoyl-[acyl-carrier protein] synthase, EC 2.3.1.179, 2.3.1.180, 2.3.1.41
   Hexanoyl-ACP + H+ + Malonyl-acyl-carrierprotein- ⇌ 3-oxooctanoyl-acp + CO2 + ACP  (cytosol)
   Genes: cdf:CD630_11840

8. Acetoacetyl-[Acyl-Carrier Protein] Synthase, EC 2.3.1.179, 2.3.1.180, 2.3.1.41
   Acetyl-ACP + Malonyl-acyl-carrierprotein- ⇌ Acetoacetyl-ACP + CO2 + ACP  (cytosol)
   Genes: cdf:CD630_11840

9. 3-oxo-dodecanoyl-[acyl-carrier protein] synthase, EC 2.3.1.179, 2.3.1.180, 2.3.1.41
   Decanoyl-ACP + Malonyl-acyl-carrierprotein- ⇌ 3-oxododecanoyl-acp + CO2 + ACP  (cytosol)
   Genes: cdf:CD630_11840

10. 3-Oxo-Dodecanoyl-[Acyl-Carrier Protein] Reductase, EC 1.1.1.100, 2.3.1.85, 2.3.1.86
   D-3-Hydroxydodecanoyl-[acp] + NADP ⇌ NADPH + 3-oxododecanoyl-acp  (cytosol)
   Genes: cdc:CD196_1042 or bhy:BHWA1_00910 or dwd:DSCW_59070 or cdc:CD196_2416

11. 3-Oxoacyl-[Acyl-Carrier-Protein] Synthase Homolog, EC 2.3.1.-, 2.3.1.179, 2.3.1.41
   hexadecanoyl-acp + H+ + Malonyl-acyl-carrierprotein- ⇌ 3-Oxostearoyl-[acp] + CO2 + ACP  (cytosol)
   Genes: cdf:CD630_11840

12. Acyl-Coenzyme A Ligase, EC 6.2.1.3
   Palmitate + ATP + CoA → Palmitoyl-CoA + PPi + AMP + H+  (cytosol)
   Genes: bgm:CAL15_20670 or ipo:Ilyop_2170 or csr:Cspa_c50310

13. Fatty-Acid Synthase, EC 2.3.1.85, 2.3.1.86, 4.2.1.58
   (R)-3-Hydroxyoctanoyl-[acyl-carrier protein] ⇌ (2E)-Octenoyl-[acp] + H2O  (cytosol)
   Genes: cdc:CD196_0140

14. Trans Oct-2-Enoyl-[Acp] Reductase, EC 1.3.1.9, 2.3.1.86
   NAD + Octanoyl-ACP ⇌ NADH + H+ + (2E)-Octenoyl-[acp]  (cytosol)
   Genes: cdf:CD630_11800

15. Fatty-Acid Synthase, EC 2.3.1.85, 2.3.1.86, 4.2.1.58
   D-3-Hydroxyhexanoyl-[acp] ⇌ (2E)-Hexenoyl-[acp] + H2O  (cytosol)
   Genes: cdc:CD196_0140

16. Trans Hex-2-Enoyl-[Acp]-Reductase, EC 1.3.1.9, 2.3.1.86
   NAD + Hexanoyl-ACP ⇌ NADH + H+ + (2E)-Hexenoyl-[acp]  (cytosol)
   Genes: cdf:CD630_11800

17. Fatty-Acid Synthase, EC 2.3.1.85, 2.3.1.86, 4.2.1.58
   (R)-3-Hydroxydecanoyl-[acyl-carrier protein] ⇌ (2E)-Decenoyl-[acp] + H2O + H+  (cytosol)
   Genes: cdc:CD196_0140

18. Crotonoyl-[Acyl-Carrier-Protein] Hydratase, EC 4.2.1.58
   (R)-3-Hydroxybutanoyl-[acyl-carrier protein] ⇌ But-2-enoyl-[acyl-carrier protein] + H2O  (cytosol)
   Genes: cdc:CD196_0140

19. Fatty-Acid Synthase, EC 2.3.1.85, 2.3.1.86, 4.2.1.58
   D-3-Hydroxydodecanoyl-[acp] ⇌ (2E)-Dodecenoyl-[acp] + H2O  (cytosol)
   Genes: cdc:CD196_0140

20. Trans Dodec-2-Enoyl-[Acp] Reductase, EC 1.3.1.9, 2.3.1.86
   NAD + Dodecanoyl-ACP ⇌ NADH + 2 H+ + (2E)-Dodecenoyl-[acp]  (cytosol)
   Genes: cdf:CD630_11800

21. Fatty-Acid Synthase, EC 2.3.1.85, 2.3.1.86, 4.2.1.59
   HMA ⇌ (2E)-Tetradecenoyl-[acp] + H2O  (cytosol)
   Genes: cdc:CD196_0140

22. Fatty-Acid Synthase, EC 2.3.1.85, 2.3.1.86, 4.2.1.61
   R-3-hydroxypalmitoyl-acyl-carrierprotein- + 2 H+ ⇌ (2E)-Hexadecenoyl-[acp] + H2O  (cytosol)
   Genes: cdc:CD196_0140